glycogen biosynthesis I (from ADP-D-Glucose) in an organism or community that the file does not name
Subsystem of bin_018 (David-Lee86/min-com-choc), a genome-scale metabolic model of an organism or community that the file does not name. It holds 4 reactions and 5 genes.

reaction | equation | compartment | EC | gene rule | PMID
PHOSPHOGLUCMUT-RXN: alpha-D-Glucose 1-phosphate 1,6-phosphomutase | α-D-glucopyranose 1-phosphate <=> D-glucopyranose 6-phosphate | cytosol | - | (bin_018_contig12_50022_51029_-) or (bin_018_contig12_51046_51669_-) | -
GLUC1PADENYLTRANS-RXN: ATP:alpha-D-glucose-1-phosphate adenyltransferase | H+ + α-D-glucopyranose 1-phosphate + ATP => ADP-α-D-glucose + diphosphate | cytosol | - | - | -
GLYCOGENSYN-RXN: ADP-glucose:1,4-alpha-D-glucan 4-alpha-D-glucosyltransferase | ADP-α-D-glucose + a (1→4)-α-D-glucan => ADP + a (1→4)-α-D-glucan | cytosol | - | bin_018_contig172_20972_22561_- | -
GLYCOGEN-BRANCH-RXN: (1->4)-alpha-D-glucan:(1->4)-alpha-D-glucan 6-alpha-D-[(1->4)-alpha-D-glucano]-transferase | a (1→4)-α-D-glucan => a glycogen | cytosol | - | (bin_018_contig172_19776_21011_-) or (bin_018_contig172_18811_19818_-) | -

Genes: bin_018_contig172_20972_22561_-, bin_018_contig172_19776_21011_-, bin_018_contig172_18811_19818_-, bin_018_contig12_50022_51029_-, bin_018_contig12_51046_51669_-